A KEGG organism pathway
Organism: Levilactobacillus brevis KB290 (Prokaryotes > Bacteria > Bacilli > Levilactobacillus)
Derived from the reference map by orthology, which does not show that the pathway is active here.
Only part of this genome's gene assignments is listed here.

Reactions:
  1D-myo-Inositol 3-phosphate => myo-Inositol. 1D-myo-Inositol 3-phosphate + H2O <=> myo-Inositol + Orthophosphate (R01187, EC 3.1.3.25). Catalysed by myo-inositol-1(or 4)-monophosphatase: LVISKB_1349.
  Inositol 1-phosphate => myo-Inositol. Inositol 1-phosphate + H2O <=> myo-Inositol + Orthophosphate (R01185, EC 3.1.3.25). Catalysed by myo-inositol-1(or 4)-monophosphatase: LVISKB_1349.
  Glycerone phosphate => D-Glyceraldehyde 3-phosphate. D-Glyceraldehyde 3-phosphate <=> Glycerone phosphate (R01015, EC 5.3.1.1). Catalysed by triosephosphate isomerase (TIM): LVISKB_0673.
  myo-Inositol 4-phosphate => myo-Inositol. myo-Inositol 4-phosphate + H2O <=> myo-Inositol + Orthophosphate (R01186, EC 3.1.3.25). Catalysed by myo-inositol-1(or 4)-monophosphatase: LVISKB_1349.

Name of this pathway: Inositol phosphate metabolism - Levilactobacillus brevis KB290
KEGG pathway lbk00562
Class: Metabolism > Carbohydrate metabolism
